Cardiolipin Biosynthesis CL(i-13:0/i-15:0/i-20:0/i-17:0) (SMP0058126, PW059051)

Organism: Homo sapiens
Category: Metabolite Pathway / Disease

Description:
Cardiolipin (CL) is an important component of the inner mitochondrial membrane where it constitutes about 20% of the total lipid composition. It is essential for the optimal function of numerous enzymes that are involved in mitochondrial energy metabolism. (Wikipedia) Cardiolipin biosynthesis occurs mainly in the mitochondria, but there also exists an alternative synthesis route for CDP-diacylglycerol that takes place in the endoplasmic reticulum. This second route may supplement this pathway. All membrane-localized enzymes are coloured dark green in the image. First, dihydroxyacetone phosphate (or glycerone phosphate) from glycolysis is used by the cytosolic enzyme glycerol-3-phosphate dehydrogenase [NAD(+)] to synthesize sn-glycerol 3-phosphate. Second, the mitochondrial outer membrane enzyme glycerol-3-phosphate acyltransferase esterifies an acyl-group to the sn-1 position of sn-glycerol 3-phosphate to form 1-acyl-sn-glycerol 3-phosphate (lysophosphatidic acid or LPA). Third, the enzyme 1-acyl-sn-glycerol-3-phosphate acyltransferase converts LPA into phosphatidic acid (PA or 1,2-diacyl-sn-glycerol 3-phosphate) by esterifying an acyl-group to the sn-2 position of the glycerol backbone. PA is then transferred to the inner mitochondrial membrane to continue cardiolipin synthesis. Fourth, magnesium-dependent phosphatidate cytidylyltransferase catalyzes the conversion of PA into CDP-diacylglycerol. Fifth, CDP-diacylglycerol--glycerol-3-phosphate 3-phosphatidyltransferase synthesizes phosphatidylglycerophosphate (PGP). Sixth, phosphatidylglycerophosphatase and protein-tyrosine phosphatase dephosphorylates PGP to form phosphatidylglycerol (PG). Last, cardiolipin synthase catalyzes the synthesis of cardiolipin by transferring a phosphatidyl group from a second CDP-diacylglycerol to PG. It requires a divalent metal cation cofactor. Newly synthesized cardiolipins undergo remodeling, a process carried out by the enzyme tafazzin. A mutated tafazzin gene disrupts this post-synthetic remodeling and causes Barth syndrome (BTHS), an X-linked human disease (PMID: 16973164). BTHS patients seem to lack acyl specificity and consequently, many potential cardiolipin species can exist (PMID: 16226238).

Steps:
1. NADH + Dihydroxyacetone phosphate + Hydrogen Ion => NAD + Glycerol 3-phosphate; enzyme: Glycerol-3-phosphate dehydrogenase [NAD(+)], cytoplasmic (GPD1)
2. Isotridecanoyl-CoA + Glycerol 3-phosphate => Coenzyme A + LPA(i-13:0/0:0); enzyme: Glycerol-3-phosphate acyltransferase 1, mitochondrial (GPAM)
3. LPA(i-13:0/0:0) + Isopentadecanoyl-CoA => Coenzyme A + PA(i-13:0/i-15:0); enzyme: 1-acyl-sn-glycerol-3-phosphate acyltransferase epsilon (AGPAT5)
4. PA(i-13:0/i-15:0) + Cytidine triphosphate => CDP-DG(i-13:0/i-15:0) + Pyrophosphate; enzyme: Phosphatidate cytidylyltransferase 2 (CDS2); EC 2.7.7.41
5. CDP-DG(i-13:0/i-15:0) + Glycerol 3-phosphate => Cytidine monophosphate + PGP(i-13:0/i-15:0); enzyme: CDP-diacylglycerol--glycerol-3-phosphate 3-phosphatidyltransferase, mitochondrial (PGS1); EC 2.7.8.5
6. Water + PGP(i-13:0/i-15:0) => PG(i-13:0/i-15:0) + Phosphate; enzyme: Phosphatidylglycerophosphatase and protein-tyrosine phosphatase 1 (PTPMT1)
7. PG(i-13:0/i-15:0) + CDP-DG(i-20:0/i-17:0) => Cytidine monophosphate + CL(i-13:0/i-15:0/i-20:0/i-17:0); enzyme: Cardiolipin synthase (CRLS1)

Linked pathways:
Glycolysis via Dihydroxyacetone phosphate

Proteins:
Phosphatidate cytidylyltransferase 2 (CDS2, O95674); Cardiolipin synthase (CRLS1, Q9UJA2); CDP-diacylglycerol--glycerol-3-phosphate 3-phosphatidyltransferase, mitochondrial (PGS1, Q32NB8); Glycerol-3-phosphate acyltransferase 1, mitochondrial (GPAM, Q9HCL2); Glycerol-3-phosphate dehydrogenase [NAD(+)], cytoplasmic (GPD1, P21695); Phosphatidylglycerophosphatase and protein-tyrosine phosphatase 1 (PTPMT1, Q8WUK0); 1-acyl-sn-glycerol-3-phosphate acyltransferase epsilon (AGPAT5, Q9NUQ2)

Metabolites:
CDP-DG(i-13:0/i-15:0); CDP-DG(i-20:0/i-17:0); CL(i-13:0/i-15:0/i-20:0/i-17:0); Coenzyme A; Cytidine monophosphate; Cytidine triphosphate; Dihydroxyacetone phosphate; Glycerol 3-phosphate; Hydrogen Ion; Isopentadecanoyl-CoA; Isotridecanoyl-CoA; LPA(i-13:0/0:0); NAD; NADH; PA(i-13:0/i-15:0); PG(i-13:0/i-15:0); PGP(i-13:0/i-15:0); Phosphate; Pyrophosphate; Water

References:
PMID 16678169, PMID 21173190, PMID 22409430, PMID 18238778, PMID 16460752, PMID 24549054, PMID 7772607, PMID 14702039, PMID 17974005